pyrimidine deoxyribonucleotides biosynthesis from CTP in Nostoc punctiforme
Subsystem of Nostoc-punctiforme (paromita98/RECONSTRUCTION-OF-GENOME-SCALE-METABOLIC-MODEL), a genome-scale metabolic model of Nostoc punctiforme. It holds 15 reactions and 14 genes.

reaction | equation | compartment | EC | gene rule | PMID
ATP phosphohydrolase (protein-secreting) | H2O + ATP -> Phosphate + H+ + ADP | cytosol | 7.1.2.2, 3.6.3.14 | NC_010628_1_6021004_6022416 or NC_010628_1_1018547_1017063 or NC_010628_1_1054038_1054808 or NC_010628_1_3393482_3395239 or NC_010628_1_5156627_5155875 or NC_010628_1_5157981_5157202 or NC_010628_1_5203487_5204953 or NC_010628_1_5897010_5896237 or NC_010628_1_5921356_5920196 or NC_010628_1_6645883_6647358 or NC_010628_1_6647780_6649246 or NC_010628_1_7094219_7092741 or NC_010628_1_7277148_7278608 or NC_010628_1_8145665_8144184 | -
ATP:2'-deoxy-5-hydroxymethylcytidine-5'-diphosphate phosphotransferase | ATP + 2'-Deoxy-5-hydroxymethylcytidine-5'-diphosphate <-> ADP + 2'-Deoxy-5-hydroxymethylcytidine-5'-triphosphate | cytosol | 2.7.4.6 | - | -
ATP:UDP phosphotransferase | ATP + UDP <-> ADP + UTP | cytosol | 2.7.4.6 | - | -
ATP:GDP phosphotransferase | ATP + GDP <-> ADP + GTP | cytosol | 2.7.4.6 | - | -
ATP:nucleoside-diphosphate phosphotransferase | ATP + NDP <-> ADP + NTP | cytosol | 2.7.4.6 | - | -
ATP:CDP phosphotransferase | ATP + CDP <-> ADP + CTP | cytosol | 2.7.4.6 | - | -
ATP:IDP phosphotransferase | ATP + IDP <-> ADP + ITP | cytosol | 2.7.4.6 | - | -
ATP:dADP phosphotransferase | ATP + dADP <-> ADP + dATP | cytosol | 2.7.4.6 | - | -
ATP:dGDP phosphotransferase | ATP + dGDP <-> ADP + dGTP | cytosol | 2.7.4.6 | - | -
ATP:dTMP phosphotransferase | H+ + ATP + dTMP <-> ADP + dTDP | cytosol | 2.7.4.12, 2.7.4.13, 2.7.4.9 | - | -
ATP:dTDP phosphotransferase | ATP + dTDP <-> ADP + TTP | cytosol | 2.7.4.6 | - | -
ATP:dUMP phosphotransferase | H+ + ATP + dUMP <-> ADP + dUDP | cytosol | 2.7.4.12, 2.7.4.13, 2.7.4.9 | - | -
ATP:dUDP phosphotransferase | ATP + dUDP <-> ADP + dUTP | cytosol | 2.7.4.6 | - | -
ATP:dCDP phosphotransferase | ATP + dCDP <-> ADP + dCTP | cytosol | 2.7.4.6 | - | -
ATP:dIDP phosphotransferase | ATP + dIDP <-> ADP + dITP | cytosol | 2.7.4.6 | - | -